Achromobacter xylosoxidans GCA_000186185.1 (cristalzucsd/Achromobacter_xylosoxidans): Cell Envelope Biosynthesis
Organism: Achromobacter xylosoxidans
113 reactions and 66 genes.
The model file names no subsystems; reactions are grouped by the subsystem or pathway that their identifiers have in BiGG, VMH, KEGG or MetaCyc, so a group may be only a fragment of its pathway.

1. Phosphoglucosamine mutase (PGAMT), EC 5.4.2.10
   D-Glucosamine 1-phosphate <-> D-Glucosamine 6-phosphate  (cytoplasm)
   Genes: G_EFV86250__46__1
   Rhea 23427, 23425; KEGG R02060; MetaNetX MNXR102526

2. UTP-glucose-1-phosphate uridylyltransferase (irreversible) (GALUi), EC 2.7.7.9, 2.7.7.64
   H+ + UTP + D-Glucose 1-phosphate -> Diphosphate + UDPglucose  (cytoplasm)
   Genes: G_EFV82800__46__1
   Rhea 19889, 19892; KEGG R00289; MetaNetX MNXR143121

3. UDPglucose 6-dehydrogenase (UDPGD), EC 1.1.1.22
   2 NAD+ + UDPglucose + H2O -> 3 H+ + 2 NADH + UDP-D-glucuronate  (cytoplasm)
   Genes: G_EFV83655__46__1 or G_EFV85299__46__1
   Rhea 23598, 23599; KEGG R00286; MetaNetX MNXR141783

4. Undecaprenyl-phosphate glucose phosphotransferase (UDPGPT)
   UDPglucose + Undecaprenyl phosphate <-> Undecaprenol-diphosphate-glucose + UMP  (cytoplasm)
   Genes: G_EFV84039__46__1

5. Glucosamine-1-phosphate N-acetyltransferase (G1PACT), EC 2.3.1.4, 2.3.1.157
   D-Glucosamine 1-phosphate + Acetyl-CoA -> H+ + N-Acetyl-D-glucosamine 1-phosphate + CoA  (cytoplasm)
   Genes: G_EFV83653__46__1
   MetaNetX MNXR99841

6. UDP-N-acetylglucosamine diphosphorylase (UAGDP), EC 2.7.7.23
   H+ + N-Acetyl-D-glucosamine 1-phosphate + UTP -> Diphosphate + UDP-N-acetyl-D-glucosamine  (cytoplasm)
   Genes: G_EFV83653__46__1
   MetaNetX MNXR105033

7. UDP-N-acetylglucosamine 1-carboxyvinyltransferase (UAGCVT), EC 2.5.1.7
   Phosphoenolpyruvate + UDP-N-acetyl-D-glucosamine -> Phosphate + UDP-N-acetyl-3-O-(1-carboxyvinyl)-D-glucosamine  (cytoplasm)
   Genes: G_EFV85391__46__1 or G_EFV83717__46__1
   Rhea 18681, 18682; KEGG R00660; MetaNetX MNXR105032

8. UDP-N-acetylenolpyruvoylglucosamine reductase (UAPGR), EC 1.3.1.98
   H+ + UDP-N-acetyl-3-O-(1-carboxyvinyl)-D-glucosamine + NADPH -> UDP-N-acetylmuramate + NADP+  (cytoplasm)
   Genes: G_EFV82762__46__1
   Rhea 12251, 12250; KEGG R03192; MetaNetX MNXR141027

9. UDP-N-acetylmuramoyl-L-alanine synthetase (UAMAS), EC 6.3.2.8
   UDP-N-acetylmuramate + ATP + L-Alanine -> H+ + ADP + Phosphate + UDP-N-acetylmuramoyl-L-alanine  (cytoplasm)
   Genes: G_EFV83021__46__1
   Rhea 23372, 23374; KEGG R03193; MetaNetX MNXR141024

10. UDP-N-acetylmuramoyl-L-alanyl-D-glutamate synthetase (UAMAGS), EC 6.3.2.9
   ATP + UDP-N-acetylmuramoyl-L-alanine + D-Glutamate -> H+ + ADP + Phosphate + UDP-N-acetylmuramoyl-L-alanyl-D-glutamate  (cytoplasm)
   Genes: G_EFV83018__46__1
   Rhea 16430, 16429; KEGG R02783; MetaNetX MNXR105038

11. UDP-N-acetylmuramoyl-L-alanyl-D-glutamyl-meso-2,6-diaminopimelate synthetase (UAAGDS), EC 6.3.2.13
   ATP + Meso-2,6-Diaminoheptanedioate + UDP-N-acetylmuramoyl-L-alanyl-D-glutamate -> H+ + ADP + Phosphate + UDP-N-acetylmuramoyl-L-alanyl-D-gamma-glutamyl-meso-2,6-diaminopimelate  (cytoplasm)
   Genes: G_EFV83016__46__1
   MetaNetX MNXR105013

12. UDP-N-acetylmuramoyl-L-alanyl-D-glutamyl-meso-2,6-diaminopimeloyl-D-alanyl-D-alanine synthetase (UGMDDS), EC 6.3.2.10
   ATP + UDP-N-acetylmuramoyl-L-alanyl-D-gamma-glutamyl-meso-2,6-diaminopimelate + D-Alanyl-D-alanine -> H+ + ADP + Phosphate + UDP-N-acetylmuramoyl-L-alanyl-D-glutamyl-meso-2,6-diaminopimeloyl-D-alanyl-D-alanine  (cytoplasm)
   Genes: G_EFV83016__46__1
   MetaNetX MNXR105094

13. Phospho-N-acetylmuramoyl-pentapeptide-transferase (meso-2,6-diaminopimelate) (PAPPT3), EC 2.7.8.13
   UDP-N-acetylmuramoyl-L-alanyl-D-glutamyl-meso-2,6-diaminopimeloyl-D-alanyl-D-alanine + Undecaprenyl phosphate -> UMP + Undecaprenyl-diphospho-N-acetylmuramoyl-L-alanyl-D-glutamyl-meso-2,6-diaminopimeloyl-D-alanyl-D-alanine  (cytoplasm)
   Genes: G_EFV83017__46__1
   MetaNetX MNXR102373

14. UDP-N-acetylglucosamine-N-acetylmuramyl-(pentapeptide)pyrophosphoryl-undecaprenol N-acetylglucosamine transferase (UAGPT3), EC 2.4.1.227
   Undecaprenyl-diphospho-N-acetylmuramoyl-L-alanyl-D-glutamyl-meso-2,6-diaminopimeloyl-D-alanyl-D-alanine + UDP-N-acetyl-D-glucosamine -> H+ + Undecaprenyl-diphospho-N-acetylmuramoyl-(N-acetylglucosamine)-L-ala-D-glu-meso-2,6-diaminopimeloyl-D-ala-D-ala + UDP  (cytoplasm)
   Genes: G_EFV83020__46__1
   Rhea 31228, 31227; KEGG R05032, R06174; MetaNetX MNXR139325

15. UDP-N-acetylglucosamine 2-epimerase (UAG2E), EC 5.1.3.14
   UDP-N-acetyl-D-glucosamine <-> UDP-N-acetyl-D-mannosamine  (cytoplasm)
   Genes: G_EFV83511__46__1
   Rhea 17214, 17215; KEGG R00420; MetaNetX MNXR141025

16. UDP-N-acetyl-D-mannosamine oxidoreductase (UACMAMO), EC 1.1.1.336
   2 NAD+ + UDP-N-acetyl-D-mannosamine + H2O -> 3 H+ + UDP-N-acetyl-D-mannosaminouronate + 2 NADH  (cytoplasm)
   Genes: G_EFV85831__46__1
   Rhea 25782, 25780; KEGG R03317; MetaNetX MNXR141283

17. UDP-N-acetylglucosamine:undecaprenylphosphate N-acetylglucosamine -1-phosphate transferase (ACGAMT)
   UDP-N-acetyl-D-glucosamine + Undecaprenyl phosphate -> UMP + Undecaprenyl diphospho N-acetyl-glucosamine  (cytoplasm)
   Genes: G_EFV85830__46__1
   MetaNetX MNXR95251

18. Glutamine-fructose-6-phosphate transaminase (GF6PTA), EC 2.6.1.16
   L-Glutamine + D-Fructose 6-phosphate -> L-Glutamate + D-Glucosamine 6-phosphate  (cytoplasm)
   Genes: G_EFV83658__46__1
   MetaNetX MNXR100107

19. Glutamate racemase (GLUR), EC 5.1.1.3
   D-Glutamate <-> L-Glutamate  (cytoplasm)
   Genes: G_EFV85049__46__1
   Rhea 12813, 12814; KEGG R00260; MetaNetX MNXR100288

20. Mannose-1-phosphate guanylyltransferase (GDP) (MAN1PT2), EC 2.7.7.22
   H+ + D-Mannose 1-phosphate + GDP -> Phosphate + GDP-D-mannose  (cytoplasm)
   Genes: G_EFV84037__46__1
   Rhea 12906, 12908; KEGG R00883; MetaNetX MNXR101376

21. GDP-D-mannose dehydratase (GMAND), EC 4.2.1.47
   GDP-D-mannose -> H2O + GDP-4-dehydro-6-deoxy-D-mannose  (cytoplasm)
   Genes: G_EFV84035__46__1
   Rhea 23823, 23822; KEGG R00888; MetaNetX MNXR100377

22. GDP-4-dehydro-6-deoxy-D-mannose epimerase (GDMANE), EC 5
   GDP-4-dehydro-6-deoxy-D-mannose -> GDP-4-oxo-L-fucose  (cytoplasm)
   Genes: G_EFV84034__46__1
   MetaNetX MNXR100087

23. GDP-4-oxo-L-fucose reductase (GOFUCR), EC 1.1.1.271
   H+ + GDP-4-oxo-L-fucose + NADPH -> NADP+ + GDP-L-fucose  (cytoplasm)
   Genes: G_EFV84034__46__1
   MetaNetX MNXR100393

24. GDP-mannose mannosyl hydrolase (GDPMNH)
   GDP-D-mannose + H2O -> H+ + GDP + D-Mannose  (cytoplasm)
   Genes: G_EFV84038__46__1
   Rhea 28102, 28104; MetaNetX MNXR100091

25. Myo-inositol 1-phosphatase (MI1PP), EC 3.1.3.25
   1D-myo-Inositol 1-phosphate + H2O -> Phosphate + Myo-Inositol  (cytoplasm)
   Genes: G_EFV82998__46__1 or G_EFV85189__46__1
   Rhea 27670, 27671; KEGG R01185; MetaNetX MNXR101570

26. Fatty-acid-CoA ligase (hexadecanoate transport via vectoral Co-A coupling) (FACOAL160t2pp)
   Hexadecanoate (n-C16:0) [periplasm] + H+ [periplasm] + ATP [cytoplasm] + CoA [cytoplasm] -> H+ [cytoplasm] + Diphosphate [cytoplasm] + Palmitoyl-CoA (n-C16:0CoA) [cytoplasm] + AMP [cytoplasm]
   Genes: G_EFV82997__46__1 or G_EFV82923__46__1 or G_EFV82853__46__1 or G_EFV84732__46__1 or G_EFV84703__46__1 or G_EFV87179__46__1 or G_EFV87495__46__1 or G_EFV86601__46__1 or G_EFV85529__46__1 or G_EFV85601__46__1 or G_EFV84608__46__1 or G_EFV84053__46__1 or G_EFV87153__46__1 or G_EFV87153__46__1 or G_EFV86196__46__1 or G_EFV81818__46__1 or G_EFV82002__46__1
   Rhea 51716, 51719; MetaNetX MNXR99155

27. Fatty-acid-CoA thioesterase (hexadecanoate) (FACOAE160), EC 3.1.2.22, 3.1.2.2
   Palmitoyl-CoA (n-C16:0CoA) + H2O -> H+ + Hexadecanoate (n-C16:0) + CoA  (cytoplasm)
   Genes: G_EFV84445__46__1
   Rhea 16648, 16645; KEGG R01274; MetaNetX MNXR99131

28. Acyl-[acyl-carrier-protein] synthetase  (n-C16:0) (AACPS3), EC 6.2.1.20
   ATP + Hexadecanoate (n-C16:0) + Acyl carrier protein -> Diphosphate + AMP + Palmitoyl-ACP (n-C16:0ACP)  (cytoplasm)
   Genes: G_EFV82484__46__1
   MetaNetX MNXR95142

29. 3-oxoacyl-[acyl-carrier-protein] synthase (n-C18:0) (3OAS180), EC 2.3.1.41
   H+ + Malonyl-[acyl-carrier protein] + Palmitoyl-ACP (n-C16:0ACP) -> 3-Oxooctadecanoyl-[acyl-carrier protein] + CO2 + Acyl carrier protein  (cytoplasm)
   Genes: G_EFV85113__46__1 or G_EFV85116__46__1 or G_EFV82142__46__1
   MetaNetX MNXR94961

30. 3-oxoacyl-[acyl-carrier-protein] reductase (n-C18:0) (3OAR180), EC 1.1.1.100
   H+ + NADPH + 3-Oxooctadecanoyl-[acyl-carrier protein] <-> (R)-3-Hydroxyoctadecanoyl-[acyl-carrier protein] + NADP+  (cytoplasm)
   Genes: G_EFV82483__46__1 or G_EFV85114__46__1
   MetaNetX MNXR94948

31. 3-hydroxyacyl-[acyl-carrier-protein] dehydratase (n-C18:0) (3HAD180), EC 4.2.1.61, 4.2.1.-, 2.3.1.-
   (R)-3-Hydroxyoctadecanoyl-[acyl-carrier protein] -> Trans-octadec-2-enoyl-[acyl-carrier protein] + H2O  (cytoplasm)
   Genes: G_EFV86501__46__1
   KEGG R07764; MetaNetX MNXR94883

32. Enoyl-[acyl-carrier-protein] reductase (NADH) (n-C18:0) (EAR180x), EC 1.3.1.9
   H+ + Trans-octadec-2-enoyl-[acyl-carrier protein] + NADH -> NAD+ + Octadecanoyl-ACP (n-C18:0ACP)  (cytoplasm)
   Genes: G_EFV83071__46__1 or G_EFV83609__46__1 or G_EFV86097__46__1
   MetaNetX MNXR97859

33. Enoyl-[acyl-carrier-protein] reductase (NADPH) (n-C18:0) (EAR180y), EC 1.3.1.10
   H+ + Trans-octadec-2-enoyl-[acyl-carrier protein] + NADPH -> NADP+ + Octadecanoyl-ACP (n-C18:0ACP)  (cytoplasm)
   Genes: G_EFV86085__46__1 or G_EFV86098__46__1
   MetaNetX MNXR97860

34. Acyl-[acyl-carrier-protein] synthetase (n-C14:0) (AACPS1), EC 6.2.1.20
   ATP + Tetradecanoate (n-C14:0) + Acyl carrier protein -> Diphosphate + AMP + Myristoyl-ACP (n-C14:0ACP)  (cytoplasm)
   Genes: G_EFV82484__46__1
   MetaNetX MNXR95138

35. 3-oxoacyl-[acyl-carrier-protein] synthase (n-C16:0) (3OAS160), EC 2.3.1.86
   H+ + Malonyl-[acyl-carrier protein] + Myristoyl-ACP (n-C14:0ACP) -> 3-Oxohexadecanoyl-[acyl-carrier protein] + CO2 + Acyl carrier protein  (cytoplasm)
   Genes: G_EFV82485__46__1
   MetaNetX MNXR94959

36. 3-oxoacyl-[acyl-carrier-protein] reductase (n-C16:0) (3OAR160), EC 2.3.1.86, 2.3.1.-, 2.3.1.85, 1.1.1.100
   H+ + NADPH + 3-Oxohexadecanoyl-[acyl-carrier protein] <-> NADP+ + R-3-hydroxypalmitoyl-[acyl-carrier protein]  (cytoplasm)
   Genes: G_EFV82483__46__1
   KEGG R04543; MetaNetX MNXR94946

37. 3-hydroxyacyl-[acyl-carrier-protein] dehydratase (n-C16:0) (3HAD160), EC 2.3.1.85, 2.3.1.86, 4.2.1.61, 4.2.1.59, 2.3.1.-
   R-3-hydroxypalmitoyl-[acyl-carrier protein] -> Trans-Hexadec-2-enoyl-[acyl-carrier protein] + H2O  (cytoplasm)
   Genes: G_EFV85115__46__1 or G_EFV86501__46__1
   KEGG R04544; MetaNetX MNXR94881

38. Enoyl-[acyl-carrier-protein] reductase (NADPH) (n-C16:0) (EAR160y), EC 1.3.1.10
   H+ + Trans-Hexadec-2-enoyl-[acyl-carrier protein] + NADPH -> NADP+ + Palmitoyl-ACP (n-C16:0ACP)  (cytoplasm)
   Genes: G_EFV86097__46__1
   MetaNetX MNXR97856

39. Enoyl-[acyl-carrier-protein] reductase (NADH) (n-C16:0) (EAR160x), EC 1.3.1.9
   H+ + Trans-Hexadec-2-enoyl-[acyl-carrier protein] + NADH -> NAD+ + Palmitoyl-ACP (n-C16:0ACP)  (cytoplasm)
   Genes: G_EFV83071__46__1 or G_EFV83609__46__1 or G_EFV86097__46__1
   MetaNetX MNXR97855

40. Acyl-[acyl-carrier-protein] synthetase  (n-C14:1) (AACPS2), EC 6.2.1.20
   ATP + Tetradecenoate (n-C14:1) + Acyl carrier protein -> Cis-tetradec-7-enoyl-[acyl-carrier protein] (n-C14:1) + Diphosphate + AMP  (cytoplasm)
   Genes: G_EFV82484__46__1
   MetaNetX MNXR95141

41. 3-oxoacyl-[acyl-carrier-protein] synthase (n-C16:1) (3OAS161), EC 2.3.1.41
   H+ + Cis-tetradec-7-enoyl-[acyl-carrier protein] (n-C14:1) + Malonyl-[acyl-carrier protein] -> 3-oxo-cis-palm-9-eoyl-[acyl-carrier protein] + CO2 + Acyl carrier protein  (cytoplasm)
   Genes: G_EFV85113__46__1 or G_EFV85116__46__1 or G_EFV82142__46__1
   MetaNetX MNXR94960

42. 3-oxoacyl-[acyl-carrier-protein] reductase (n-C16:1) (3OAR161), EC 1.1.1.100
   H+ + 3-oxo-cis-palm-9-eoyl-[acyl-carrier protein] + NADPH -> (R)-3-hydroxy-cis-palm-9-eoyl-[acyl-carrier protein] + NADP+  (cytoplasm)
   Genes: G_EFV82483__46__1 or G_EFV85114__46__1
   MetaNetX MNXR94947

43. 3-hydroxyacyl-[acyl-carrier-protein] dehydratase (n-C16:1) (3HAD161), EC 4.2.1.61
   (R)-3-hydroxy-cis-palm-9-eoyl-[acyl-carrier protein] -> Trans-3-cis-9-palmitoleoyl-[acyl-carrier protein] + H2O  (cytoplasm)
   Genes: G_EFV86501__46__1
   MetaNetX MNXR94882

44. Enoyl-[acyl-carrier-protein] reductase (NADH) (n-C16:1) (EAR161x), EC 1.3.1.9
   H+ + Trans-3-cis-9-palmitoleoyl-[acyl-carrier protein] + NADH -> NAD+ + Cis-hexadec-9-enoyl-[acyl-carrier protein] (n-C16:1)  (cytoplasm)
   Genes: G_EFV83071__46__1 or G_EFV83609__46__1 or G_EFV86097__46__1
   MetaNetX MNXR97857

45. 3-oxoacyl-[acyl-carrier-protein] synthase (n-C18:1) (3OAS181), EC 2.3.1.179
   H+ + Cis-hexadec-9-enoyl-[acyl-carrier protein] (n-C16:1) + Malonyl-[acyl-carrier protein] -> 3-oxo-cis-vacc-11-enoyl-[acyl-carrier protein] + CO2 + Acyl carrier protein  (cytoplasm)
   Genes: G_EFV82485__46__1 or G_EFV85436__46__1
   MetaNetX MNXR94962

46. 3-oxoacyl-[acyl-carrier-protein] reductase (n-C18:1) (3OAR181), EC 1.1.1.100
   H+ + 3-oxo-cis-vacc-11-enoyl-[acyl-carrier protein] + NADPH -> NADP+ + (R)-3-hydroxy-cis-vacc-11-enoyl-[acyl-carrier protein]  (cytoplasm)
   Genes: G_EFV82483__46__1 or G_EFV85114__46__1
   MetaNetX MNXR94949

47. 3-hydroxyacyl-[acyl-carrier-protein] dehydratase (n-C18:1) (3HAD181), EC 4.2.1.61
   (R)-3-hydroxy-cis-vacc-11-enoyl-[acyl-carrier protein] -> Trans-3-cis-11-vacceoyl-[acyl-carrier protein] + H2O  (cytoplasm)
   Genes: G_EFV86501__46__1
   MetaNetX MNXR94884

48. Enoyl-[acyl-carrier-protein] reductase (NADH) (n-C18:1) (EAR181x), EC 1.3.1.9
   H+ + Trans-3-cis-11-vacceoyl-[acyl-carrier protein] + NADH -> NAD+ + Cis-octadec-11-enoyl-[acyl-carrier protein] (n-C18:1)  (cytoplasm)
   Genes: G_EFV83071__46__1 or G_EFV83609__46__1 or G_EFV86097__46__1
   MetaNetX MNXR97861

49. Enoyl-[acyl-carrier-protein] reductase (NADPH) (n-C18:1) (EAR181y), EC 1.3.1.10
   H+ + Trans-3-cis-11-vacceoyl-[acyl-carrier protein] + NADPH -> NADP+ + Cis-octadec-11-enoyl-[acyl-carrier protein] (n-C18:1)  (cytoplasm)
   Genes: G_EFV86097__46__1
   MetaNetX MNXR97862

50. Acyl-[acyl-carrier-protein] synthetase  (n-C16:1) (AACPS4)
   Hexadecenoate (n-C16:1) + ATP + Acyl carrier protein -> Cis-hexadec-9-enoyl-[acyl-carrier protein] (n-C16:1) + Diphosphate + AMP  (cytoplasm)
   Genes: G_EFV82484__46__1
   MetaNetX MNXR95143

51. Acyl-[acyl-carrier-protein] synthetase  (n-C18:1) (AACPS5)
   Octadecenoate (n-C18:1) + ATP + Acyl carrier protein -> Diphosphate + Cis-octadec-11-enoyl-[acyl-carrier protein] (n-C18:1) + AMP  (cytoplasm)
   Genes: G_EFV82484__46__1
   MetaNetX MNXR95144

52. Acyl-[acyl-carrier-protein] synthetase  (n-C10:0) (AACPS8), EC 6.2.1.20
   Decanoate (n-C10:0) + ATP + Acyl carrier protein -> Diphosphate + Decanoyl-ACP (n-C10:0ACP) + AMP  (cytoplasm)
   Genes: G_EFV83371__46__1
   MetaNetX MNXR95147

53. 3-oxoacyl-[acyl-carrier-protein] synthase (n-C12:0) (3OAS120), EC 2.3.1.86
   H+ + Decanoyl-ACP (n-C10:0ACP) + Malonyl-[acyl-carrier protein] -> 3-Oxododecanoyl-[acyl-carrier protein] + CO2 + Acyl carrier protein  (cytoplasm)
   Genes: G_EFV82485__46__1
   MetaNetX MNXR94955

54. 3-oxoacyl-[acyl-carrier-protein] reductase (n-C12:0) (3OAR120), EC 2.3.1.86, 2.3.1.-, 2.3.1.85, 1.1.1.100
   H+ + NADPH + 3-Oxododecanoyl-[acyl-carrier protein] <-> NADP+ + (R)-3-Hydroxydodecanoyl-[acyl-carrier protein]  (cytoplasm)
   Genes: G_EFV82483__46__1
   KEGG R04964; MetaNetX MNXR94942

55. 3-hydroxyacyl-[acyl-carrier-protein] dehydratase (n-C12:0) (3HAD120), EC 2.3.1.85, 4.2.1.58, 4.2.1.60, 2.3.1.86, 4.2.1.61, 4.2.1.59, 2.3.1.-
   (R)-3-Hydroxydodecanoyl-[acyl-carrier protein] -> H2O + Trans-Dodec-2-enoyl-[acyl-carrier protein]  (cytoplasm)
   Genes: G_EFV86501__46__1
   KEGG R04965; MetaNetX MNXR94877

56. Enoyl-[acyl-carrier-protein] reductase (NADPH) (n-C12:0) (EAR120y), EC 2.3.1.86
   H+ + Trans-Dodec-2-enoyl-[acyl-carrier protein] + NADPH -> NADP+ + Dodecanoyl-ACP (n-C12:0ACP)  (cytoplasm)
   Genes: G_EFV86097__46__1
   MetaNetX MNXR97848

57. 3-oxoacyl-[acyl-carrier-protein] synthase (n-C14:0) (3OAS140), EC 2.3.1.86
   H+ + Dodecanoyl-ACP (n-C12:0ACP) + Malonyl-[acyl-carrier protein] -> 3-Oxotetradecanoyl-[acyl-carrier protein] + CO2 + Acyl carrier protein  (cytoplasm)
   Genes: G_EFV82485__46__1
   MetaNetX MNXR94957

58. 3-oxoacyl-[acyl-carrier-protein] reductase (n-C14:0) (3OAR140), EC 2.3.1.86, 2.3.1.-, 2.3.1.85, 1.1.1.100
   H+ + NADPH + 3-Oxotetradecanoyl-[acyl-carrier protein] <-> NADP+ + (R)-3-Hydroxytetradecanoyl-[acyl-carrier protein]  (cytoplasm)
   Genes: G_EFV82483__46__1
   KEGG R04566; MetaNetX MNXR94944

59. 3-hydroxyacyl-[acyl-carrier-protein] dehydratase (n-C14:0) (3HAD140), EC 2.3.1.85, 2.3.1.86, 4.2.1.61, 4.2.1.59, 2.3.1.-
   (R)-3-Hydroxytetradecanoyl-[acyl-carrier protein] -> H2O + Trans-Tetradec-2-enoyl-[acyl-carrier protein]  (cytoplasm)
   Genes: G_EFV85115__46__1 or G_EFV86501__46__1
   KEGG R04568; MetaNetX MNXR94879

60. Enoyl-[acyl-carrier-protein] reductase (NADH) (n-C14:0) (EAR140x), EC 2.3.1.-
   H+ + Trans-Tetradec-2-enoyl-[acyl-carrier protein] + NADH -> NAD+ + Myristoyl-ACP (n-C14:0ACP)  (cytoplasm)
   Genes: G_EFV86097__46__1
   MetaNetX MNXR97851

61. Enoyl-[acyl-carrier-protein] reductase (NADPH) (n-C14:0) (EAR140y), EC 2.3.1.86
   H+ + Trans-Tetradec-2-enoyl-[acyl-carrier protein] + NADPH -> NADP+ + Myristoyl-ACP (n-C14:0ACP)  (cytoplasm)
   Genes: G_EFV86097__46__1
   MetaNetX MNXR97852

62. Acyl-[acyl-carrier-protein] synthetase  (n-C8:0) (AACPS9), EC 6.2.1.
   Octanoate (n-C8:0) + ATP + Acyl carrier protein -> Diphosphate + Octanoyl-ACP (n-C8:0ACP) + AMP  (cytoplasm)
   Genes: G_EFV82484__46__1 and G_EFV83222__46__1
   MetaNetX MNXR95148

63. 3-oxoacyl-[acyl-carrier-protein] synthase (n-C10:0) (3OAS100), EC 2.3.1.86
   H+ + Octanoyl-ACP (n-C8:0ACP) + Malonyl-[acyl-carrier protein] -> 3-Oxodecanoyl-[acyl-carrier protein] + CO2 + Acyl carrier protein  (cytoplasm)
   Genes: G_EFV82485__46__1
   MetaNetX MNXR94954

64. 3-oxoacyl-[acyl-carrier-protein] reductase (n-C10:0) (3OAR100), EC 2.3.1.86, 2.3.1.-, 2.3.1.85, 1.1.1.100
   H+ + 3-Oxodecanoyl-[acyl-carrier protein] + NADPH <-> NADP+ + (R)-3-Hydroxydecanoyl-[acyl-carrier protein]  (cytoplasm)
   Genes: G_EFV82483__46__1 or G_EFV85114__46__1
   KEGG R04534; MetaNetX MNXR94941

65. 3-hydroxyacyl-[acyl-carrier-protein] dehydratase (n-C10:0) (3HAD100), EC 2.3.1.85, 4.2.1.58, 4.2.1.60, 2.3.1.86, 4.2.1.61, 4.2.1.59, 2.3.1.-
   (R)-3-Hydroxydecanoyl-[acyl-carrier protein] -> Trans-Dec-2-enoyl-[acyl-carrier protein] + H2O  (cytoplasm)
   Genes: G_EFV85115__46__1 or G_EFV86501__46__1
   KEGG R04535; MetaNetX MNXR94876

66. Enoyl-[acyl-carrier-protein] reductase (NADPH) (n-C10:0) (EAR100y), EC 2.3.1.86
   H+ + Trans-Dec-2-enoyl-[acyl-carrier protein] + NADPH -> NADP+ + Decanoyl-ACP (n-C10:0ACP)  (cytoplasm)
   Genes: G_EFV86097__46__1
   MetaNetX MNXR97846

67. Enoyl-[acyl-carrier-protein] reductase (NADH) (n-C10:0) (EAR100x), EC 2.3.1.-
   H+ + Trans-Dec-2-enoyl-[acyl-carrier protein] + NADH -> NAD+ + Decanoyl-ACP (n-C10:0ACP)  (cytoplasm)
   Genes: G_EFV86097__46__1
   MetaNetX MNXR97845

68. Acyl-[acyl-carrier-protein] synthetase  (n-C18:0) (AACPS6), EC 6.2.1.20
   Octadecanoate (n-C18:0) + ATP + Acyl carrier protein -> Diphosphate + Octadecanoyl-ACP (n-C18:0ACP) + AMP  (cytoplasm)
   Genes: G_EFV82484__46__1
   MetaNetX MNXR95145

69. Acyl-[acyl-carrier-protein] synthetase  (n-C12:0) (AACPS7), EC 6.2.1.
   ATP + Dodecanoate (n-C12:0) + Acyl carrier protein -> Diphosphate + Dodecanoyl-ACP (n-C12:0ACP) + AMP  (cytoplasm)
   Genes: G_EFV82484__46__1
   MetaNetX MNXR95146

70. Enoyl-[acyl-carrier-protein] reductase (NADH) (n-C12:0) (EAR120x), EC 2.3.1.-
   H+ + Trans-Dodec-2-enoyl-[acyl-carrier protein] + NADH -> NAD+ + Dodecanoyl-ACP (n-C12:0ACP)  (cytoplasm)
   Genes: G_EFV86097__46__1
   MetaNetX MNXR97847

71. Enoyl-[acyl-carrier-protein] reductase (NADPH) (n-C16:1) (EAR161y), EC 1.3.1.10
   H+ + Trans-3-cis-9-palmitoleoyl-[acyl-carrier protein] + NADPH -> Cis-hexadec-9-enoyl-[acyl-carrier protein] (n-C16:1) + NADP+  (cytoplasm)
   Genes: G_EFV86097__46__1
   MetaNetX MNXR97858

72. Fatty-acid-CoA ligase (octadecanoate transport via vectoral Co-A coupling) (FACOAL180t2pp)
   H+ [periplasm] + ATP [cytoplasm] + Octadecanoate (n-C18:0) [periplasm] + CoA [cytoplasm] -> H+ [cytoplasm] + Diphosphate [cytoplasm] + Stearoyl-CoA (n-C18:0CoA) [cytoplasm] + AMP [cytoplasm]
   Genes: G_EFV82997__46__1 or G_EFV82923__46__1 or G_EFV82853__46__1 or G_EFV84732__46__1 or G_EFV84703__46__1 or G_EFV87179__46__1 or G_EFV87495__46__1 or G_EFV86601__46__1 or G_EFV85529__46__1 or G_EFV85601__46__1 or G_EFV84608__46__1 or G_EFV84053__46__1 or G_EFV87153__46__1 or G_EFV87153__46__1 or G_EFV86196__46__1 or G_EFV81818__46__1 or G_EFV82002__46__1
   Rhea 51723, 51720; MetaNetX MNXR99167

73. Fatty-acid-CoA thioesterase (octadecanoate) (FACOAE180), EC 3.1.2.2
   H2O + Stearoyl-CoA (n-C18:0CoA) -> H+ + Octadecanoate (n-C18:0) + CoA  (cytoplasm)
   Genes: G_EFV82917__46__1
   Rhea 30142, 30140; KEGG R08174; MetaNetX MNXR99133

74. Undecaprenyl-diphosphatase (UDCPDP)
   Undecaprenyl diphosphate + H2O -> H+ + Phosphate + Undecaprenyl phosphate  (cytoplasm)
   Genes: G_EFV85176__46__1
   Rhea 17069, 17070; MetaNetX MNXR105042

75. Undecaprenyl-diphosphatase (periplasm) (UDCPDPpp)
   Undecaprenyl diphosphate + H2O -> H+ + Undecaprenyl phosphate + Phosphate  (periplasm)
   Genes: G_EFV85176__46__1
   Rhea 17069, 17070; MetaNetX MNXR105042

76. Fatty-acid-CoA ligase (octanoate transport via vectoral Co-A coupling) (FACOAL80t2pp)
   H+ [periplasm] + ATP [cytoplasm] + Octanoate (n-C8:0) [periplasm] + CoA [cytoplasm] -> H+ [cytoplasm] + Octanoyl-CoA (n-C8:0CoA) [cytoplasm] + Diphosphate [cytoplasm] + AMP [cytoplasm]
   Genes: G_EFV86196__46__1 or G_EFV84053__46__1
   Rhea 51824, 51825; MetaNetX MNXR99206

77. Fatty-acid-CoA ligase (hexanoate transport via vectoral Co-A coupling) (FACOAL60t2pp)
   H+ [periplasm] + ATP [cytoplasm] + Hexanoate (n-C6:0) [periplasm] + CoA [cytoplasm] -> H+ [cytoplasm] + Diphosphate [cytoplasm] + Hexanoyl-CoA (n-C6:0CoA) [cytoplasm] + AMP [cytoplasm]
   Genes: G_EFV86196__46__1 or G_EFV84053__46__1
   MetaNetX MNXR99204

78. Fatty-acid-CoA ligase (decanoate transport via vectoral Co-A coupling) (FACOAL100t2pp)
   H+ [periplasm] + ATP [cytoplasm] + CoA [cytoplasm] + Decanoate (n-C10:0) [periplasm] -> H+ [cytoplasm] + Diphosphate [cytoplasm] + Decanoyl-CoA (n-C10:0CoA) [cytoplasm] + AMP [cytoplasm]
   Genes: G_EFV86196__46__1 or G_EFV84053__46__1
   MetaNetX MNXR99142

79. Fatty-acid-CoA thioesterase (decanoate) (FACOAE100), EC 3.1.2.2
   H2O + Decanoyl-CoA (n-C10:0CoA) -> Decanoate (n-C10:0) + H+ + CoA  (cytoplasm)
   Genes: G_EFV83602__46__1
   MetaNetX MNXR99127

80. Fatty-acid-CoA ligase (dodecanoate transport via vectoral Co-A coupling) (FACOAL120t2pp)
   H+ [periplasm] + ATP [cytoplasm] + Dodecanoate (n-C12:0) [periplasm] + CoA [cytoplasm] -> H+ [cytoplasm] + Dodecanoyl-CoA (n-C12:0CoA) [cytoplasm] + Diphosphate [cytoplasm] + AMP [cytoplasm]
   Genes: G_EFV86196__46__1 or G_EFV84053__46__1
   MetaNetX MNXR99144

81. Fatty-acid-CoA thioesterase (dodecanoate) (FACOAE120), EC 3.1.2.2
   Dodecanoyl-CoA (n-C12:0CoA) + H2O -> H+ + Dodecanoate (n-C12:0) + CoA  (cytoplasm)
   MetaNetX MNXR99128

82. D-alanine-D-alanine ligase (reversible) (ALAALAr), EC 6.3.2.4
   ATP + 2 D-Alanine <-> H+ + ADP + Phosphate + D-Alanyl-D-alanine  (cytoplasm)
   Genes: G_EFV83022__46__1
   Rhea 11226, 11224; KEGG R01150; MetaNetX MNXR95678

83. Fatty-acid-CoA ligase (octadecenoate transport via vectoral Co-A coupling) (FACOAL181t2pp)
   Octadecenoate (n-C18:1) [periplasm] + H+ [periplasm] + ATP [cytoplasm] + CoA [cytoplasm] -> H+ [cytoplasm] + Octadecenoyl-CoA (n-C18:1CoA) [cytoplasm] + Diphosphate [cytoplasm] + AMP [cytoplasm]
   Genes: G_EFV86196__46__1 or G_EFV84053__46__1
   MetaNetX MNXR99173

84. Fatty-acid-CoA ligase (tetradecenoate transport via vectoral Co-A coupling) (FACOAL141t2pp)
   H+ [periplasm] + ATP [cytoplasm] + Tetradecenoate (n-C14:1) [periplasm] + CoA [cytoplasm] -> H+ [cytoplasm] + Tetradecenoyl-CoA (n-C14:1CoA) [cytoplasm] + Diphosphate [cytoplasm] + AMP [cytoplasm]
   Genes: G_EFV86196__46__1 or G_EFV84053__46__1
   MetaNetX MNXR99149

85. Fatty-acid-CoA ligase (hexadecenoate transport via vectoral Co-A coupling) (FACOAL161t2pp)
   H+ [periplasm] + ATP [cytoplasm] + CoA [cytoplasm] + Hexadecenoate (n-C16:1) [periplasm] -> H+ [cytoplasm] + Hexadecenoyl-CoA (n-C16:1CoA) [cytoplasm] + Diphosphate [cytoplasm] + AMP [cytoplasm]
   Genes: G_EFV86196__46__1 or G_EFV84053__46__1
   MetaNetX MNXR99158

86. Fatty-acid-CoA thioesterase (hexadecenoate) (FACOAE161)
   Hexadecenoyl-CoA (n-C16:1CoA) + H2O -> H+ + Hexadecenoate (n-C16:1) + CoA  (cytoplasm)
   Genes: G_EFV84445__46__1
   MetaNetX MNXR99132

87. 3-oxoacyl-[acyl-carrier-protein] synthase (n-C12:1) (3OAS121), EC 2.3.1.41
   H+ + Malonyl-[acyl-carrier protein] + Cis-dec-3-enoyl-[acyl-carrier protein] (n-C10:1) -> 3-oxo-cis-dodec-5-enoyl-[acyl-carrier protein] + CO2 + Acyl carrier protein  (cytoplasm)
   Genes: G_EFV85113__46__1 or G_EFV85116__46__1 or G_EFV82142__46__1
   MetaNetX MNXR94956

88. 3-oxoacyl-[acyl-carrier-protein] reductase (n-C12:1) (3OAR121), EC 1.1.1.100
   3-oxo-cis-dodec-5-enoyl-[acyl-carrier protein] + H+ + NADPH -> NADP+ + (R)-3-hydroxy-cis-dodec-5-enoyl-[acyl-carrier protein]  (cytoplasm)
   Genes: G_EFV82483__46__1 or G_EFV85114__46__1
   MetaNetX MNXR94943

89. 3-hydroxyacyl-[acyl-carrier-protein] dehydratase (n-C12:1) (3HAD121), EC 4.2.1.61
   (R)-3-hydroxy-cis-dodec-5-enoyl-[acyl-carrier protein] -> Trans-3-cis-5-dodecenoyl-[acyl-carrier protein] + H2O  (cytoplasm)
   Genes: G_EFV86501__46__1
   MetaNetX MNXR94878

90. Enoyl-[acyl-carrier-protein] reductase (NADPH) (n-C12:1) (EAR121y), EC 1.3.1.10
   H+ + Trans-3-cis-5-dodecenoyl-[acyl-carrier protein] + NADPH -> NADP+ + Cis-dodec-5-enoyl-[acyl-carrier protein] (n-C12:1)  (cytoplasm)
   Genes: G_EFV86097__46__1
   MetaNetX MNXR97850

91. 3-oxoacyl-[acyl-carrier-protein] synthase (n-C14:1) (3OAS141), EC 2.3.1.41
   H+ + Cis-dodec-5-enoyl-[acyl-carrier protein] (n-C12:1) + Malonyl-[acyl-carrier protein] -> CO2 + 3-oxo-cis-myristol-7-eoyl-[acyl-carrier protein] + Acyl carrier protein  (cytoplasm)
   Genes: G_EFV85113__46__1 or G_EFV85116__46__1 or G_EFV82142__46__1
   MetaNetX MNXR94958

92. 3-oxoacyl-[acyl-carrier-protein] reductase (n-C14:1) (3OAR141), EC 1.1.1.100
   H+ + NADPH + 3-oxo-cis-myristol-7-eoyl-[acyl-carrier protein] -> NADP+ + (R)-3-hydroxy-cis-myristol-7-eoyl-[acyl-carrier protein]  (cytoplasm)
   Genes: G_EFV82483__46__1 or G_EFV85114__46__1
   MetaNetX MNXR94945

93. 3-hydroxyacyl-[acyl-carrier-protein] dehydratase (n-C14:1) (3HAD141), EC 4.2.1.61
   (R)-3-hydroxy-cis-myristol-7-eoyl-[acyl-carrier protein] -> Trans-3-cis-7-myristoleoyl-[acyl-carrier protein] + H2O  (cytoplasm)
   Genes: G_EFV86501__46__1
   MetaNetX MNXR94880

94. Enoyl-[acyl-carrier-protein] reductase (NADPH) (n-C14:1) (EAR141y), EC 1.3.1.10
   H+ + Trans-3-cis-7-myristoleoyl-[acyl-carrier protein] + NADPH -> Cis-tetradec-7-enoyl-[acyl-carrier protein] (n-C14:1) + NADP+  (cytoplasm)
   Genes: G_EFV86097__46__1
   MetaNetX MNXR97854

95. Enoyl-[acyl-carrier-protein] reductase (NADH) (n-C14:1) (EAR141x), EC 1.3.1.9
   H+ + Trans-3-cis-7-myristoleoyl-[acyl-carrier protein] + NADH -> NAD+ + Cis-tetradec-7-enoyl-[acyl-carrier protein] (n-C14:1)  (cytoplasm)
   Genes: G_EFV83071__46__1 or G_EFV83609__46__1 or G_EFV86097__46__1
   MetaNetX MNXR97853

96. Enoyl-[acyl-carrier-protein] reductase (NADH) (n-C12:1) (EAR121x), EC 1.3.1.9
   H+ + Trans-3-cis-5-dodecenoyl-[acyl-carrier protein] + NADH -> NAD+ + Cis-dodec-5-enoyl-[acyl-carrier protein] (n-C12:1)  (cytoplasm)
   Genes: G_EFV83071__46__1 or G_EFV83609__46__1 or G_EFV86097__46__1
   MetaNetX MNXR97849

97. 3-oxoacyl-[acyl-carrier-protein] reductase (n-C4:0) (3OAR40), EC 1.1.1.100
   H+ + Acetoacetyl-ACP + NADPH <-> NADP+ + (3R)-3-Hydroxyacyl-[acyl-carrier protein]  (cytoplasm)
   Genes: G_EFV82483__46__1 or G_EFV85114__46__1
   MetaNetX MNXR94950

98. 3-hydroxyacyl-[acyl-carrier-protein] dehydratase (n-C4:0) (3HAD40), EC 4.2.1.58
   (3R)-3-Hydroxyacyl-[acyl-carrier protein] -> H2O + But-2-enoyl-[acyl-carrier protein]  (cytoplasm)
   Genes: G_EFV86501__46__1
   MetaNetX MNXR94885

99. Enoyl-[acyl-carrier-protein] reductase (NADPH) (n-C4:0) (EAR40y), EC 2.3.1.86
   H+ + NADPH + But-2-enoyl-[acyl-carrier protein] -> Butyryl-ACP (n-C4:0ACP) + NADP+  (cytoplasm)
   Genes: G_EFV86097__46__1
   MetaNetX MNXR97864

100. 3-oxoacyl-[acyl-carrier-protein] synthase (n-C6:0) (3OAS60), EC 2.3.1.86
   H+ + Butyryl-ACP (n-C4:0ACP) + Malonyl-[acyl-carrier protein] -> 3-Oxohexanoyl-[acyl-carrier protein] + CO2 + Acyl carrier protein  (cytoplasm)
   Genes: G_EFV82485__46__1
   MetaNetX MNXR94963

101. 3-oxoacyl-[acyl-carrier-protein] reductase (n-C6:0) (3OAR60), EC 2.3.1.86, 2.3.1.-, 2.3.1.85, 1.1.1.100
   3-Oxohexanoyl-[acyl-carrier protein] + H+ + NADPH <-> NADP+ + (R)-3-Hydroxyhexanoyl-[acyl-carrier protein]  (cytoplasm)
   Genes: G_EFV82483__46__1 or G_EFV85114__46__1
   KEGG R04953; MetaNetX MNXR94952

102. 3-hydroxyacyl-[acyl-carrier-protein] dehydratase (n-C6:0) (3HAD60), EC 2.3.1.85, 4.2.1.58, 2.3.1.86, 4.2.1.59, 2.3.1.-
   (R)-3-Hydroxyhexanoyl-[acyl-carrier protein] -> Trans-Hex-2-enoyl-[acyl-carrier protein] + H2O  (cytoplasm)
   Genes: G_EFV85115__46__1 or G_EFV86501__46__1
   KEGG R04954; MetaNetX MNXR94887

103. Enoyl-[acyl-carrier-protein] reductase (NADPH) (n-C6:0) (EAR60y), EC 2.3.1.86
   H+ + Trans-Hex-2-enoyl-[acyl-carrier protein] + NADPH -> Hexanoyl-ACP (n-C6:0ACP) + NADP+  (cytoplasm)
   Genes: G_EFV86097__46__1
   MetaNetX MNXR97866

104. 3-oxoacyl-[acyl-carrier-protein] synthase (n-C8:0) (3OAS80), EC 2.3.1.86
   H+ + Hexanoyl-ACP (n-C6:0ACP) + Malonyl-[acyl-carrier protein] -> CO2 + 3-Oxooctanoyl-[acyl-carrier protein] + Acyl carrier protein  (cytoplasm)
   Genes: G_EFV82485__46__1
   MetaNetX MNXR94964

105. 3-oxoacyl-[acyl-carrier-protein] reductase (n-C8:0) (3OAR80), EC 2.3.1.86, 2.3.1.-, 2.3.1.85, 1.1.1.100
   H+ + NADPH + 3-Oxooctanoyl-[acyl-carrier protein] <-> (R)-3-Hydroxyoctanoyl-[acyl-carrier protein] + NADP+  (cytoplasm)
   Genes: G_EFV82483__46__1 or G_EFV85114__46__1
   KEGG R04536; MetaNetX MNXR94953

106. 3-hydroxyacyl-[acyl-carrier-protein] dehydratase (n-C8:0) (3HAD80), EC 2.3.1.85, 4.2.1.58, 2.3.1.86, 4.2.1.61, 4.2.1.59, 2.3.1.-
   (R)-3-Hydroxyoctanoyl-[acyl-carrier protein] -> Trans-Oct-2-enoyl-[acyl-carrier protein] + H2O  (cytoplasm)
   Genes: G_EFV86501__46__1
   KEGG R04537; MetaNetX MNXR94888

107. Enoyl-[acyl-carrier-protein] reductase (NADPH) (n-C8:0) (EAR80y), EC 2.3.1.86
   H+ + Trans-Oct-2-enoyl-[acyl-carrier protein] + NADPH -> NADP+ + Octanoyl-ACP (n-C8:0ACP)  (cytoplasm)
   Genes: G_EFV86097__46__1
   MetaNetX MNXR97868

108. Enoyl-[acyl-carrier-protein] reductase (NADH) (n-C8:0) (EAR80x), EC 2.3.1.-
   H+ + Trans-Oct-2-enoyl-[acyl-carrier protein] + NADH -> NAD+ + Octanoyl-ACP (n-C8:0ACP)  (cytoplasm)
   Genes: G_EFV86097__46__1
   MetaNetX MNXR97867

109. Enoyl-[acyl-carrier-protein] reductase (NADH) (n-C6:0) (EAR60x), EC 2.3.1.-
   H+ + Trans-Hex-2-enoyl-[acyl-carrier protein] + NADH -> Hexanoyl-ACP (n-C6:0ACP) + NAD+  (cytoplasm)
   Genes: G_EFV86097__46__1
   MetaNetX MNXR97865

110. Enoyl-[acyl-carrier-protein] reductase (NADH) (n-C4:0) (EAR40x), EC 2.3.1.-
   H+ + But-2-enoyl-[acyl-carrier protein] + NADH -> NAD+ + Butyryl-ACP (n-C4:0ACP)  (cytoplasm)
   Genes: G_EFV86097__46__1
   MetaNetX MNXR97863

111. ?-D-xyloside xylohydrolase (XYHDL)
   Isoprimeverose + H2O -> D-Glucose + D-Xylose  (cytoplasm)
   Genes: G_EFV82945__46__1

112. Glucose-1-phosphate thymidylyltransferase (G1PTT), EC 2.7.7.24
   H+ + DTTP + D-Glucose 1-phosphate -> Diphosphate + DTDPglucose  (cytoplasm)
   Genes: G_EFV82977__46__1
   Rhea 15226, 15227; KEGG R02328; MetaNetX MNXR99846

113. DTDP-4-dehydrorhamnose reductase (TDPDRR), EC 1.1.1.133
   H+ + NADPH + DTDP-4-dehydro-6-deoxy-L-mannose -> NADP+ + DTDP-L-rhamnose  (cytoplasm)
   Genes: G_EFV83786__46__1
   Rhea 21796, 21797; KEGG R02777; MetaNetX MNXR104760

Genes: G_EFV86250__46__1, G_EFV83653__46__1, G_EFV85391__46__1, G_EFV83717__46__1, G_EFV83511__46__1, G_EFV84034__46__1, G_EFV82484__46__1, G_EFV83017__46__1, G_EFV83020__46__1, G_EFV82800__46__1, G_EFV83016__46__1, G_EFV83021__46__1, G_EFV84035__46__1, G_EFV83658__46__1, G_EFV84037__46__1, G_EFV82998__46__1, G_EFV85189__46__1, G_EFV83655__46__1, G_EFV85299__46__1, G_EFV85831__46__1, G_EFV85830__46__1, G_EFV82997__46__1, G_EFV82923__46__1, G_EFV82853__46__1, G_EFV84732__46__1, G_EFV84703__46__1, G_EFV87179__46__1, G_EFV87495__46__1, G_EFV86601__46__1, G_EFV85529__46__1, G_EFV85601__46__1, G_EFV84608__46__1, G_EFV84053__46__1, G_EFV87153__46__1, G_EFV86196__46__1, G_EFV81818__46__1, G_EFV82002__46__1, G_EFV85176__46__1, G_EFV84445__46__1, G_EFV83022__46__1, G_EFV83371__46__1, G_EFV83222__46__1, G_EFV85113__46__1, G_EFV85116__46__1, G_EFV82142__46__1, G_EFV86097__46__1, G_EFV83071__46__1, G_EFV83609__46__1, G_EFV82483__46__1, G_EFV85114__46__1, G_EFV86501__46__1, G_EFV86085__46__1, G_EFV86098__46__1, G_EFV82485__46__1, G_EFV85436__46__1, G_EFV85115__46__1, G_EFV82945__46__1, G_EFV84039__46__1, G_EFV83602__46__1, G_EFV83018__46__1, G_EFV82762__46__1, G_EFV85049__46__1, G_EFV82977__46__1, G_EFV83786__46__1, G_EFV84038__46__1, G_EFV82917__46__1